One subsystem of KBase model GCF_001305595.1, a genome-scale metabolic model of Azospirillum thiophilum: 3 reactions and 26 genes.
The model file names no subsystems; reactions are grouped by the subsystem or pathway that their identifiers have in BiGG, VMH, KEGG or MetaCyc, so a group may be only a fragment of its pathway.

1. (R,R)-Butane-2,3-diol:NAD+ oxidoreductase, EC 1.1.1.4
   NAD + BDOH <=> NADH + H+ + ACTN  (cytosol)
   Genes: AL072_RS00350

2. Butanoyl-CoA:acetate CoA-transferase, EC 2.8.3.8
   Acetate + Butyryl-CoA <=> Acetyl-CoA + Butyrate  (cytosol)
   Genes: AL072_RS21860 and AL072_RS23380

3. Acetoacetate:CoA ligase (AMP-forming), EC 6.2.1.16
   ATP + CoA + Acetoacetate => PPi + AMP + H+ + Acetoacetyl-CoA  (cytosol)
   Genes: AL072_RS12540 or (AL072_RS21625 and AL072_RS16350 and AL072_RS21610 and AL072_RS22335 and AL072_RS06230 and AL072_RS19485 and AL072_RS27650 and AL072_RS16285 and AL072_RS22320 and AL072_RS16270 and AL072_RS21890 and AL072_RS22310 and AL072_RS21295 and AL072_RS30445 and AL072_RS26780 and AL072_RS21935 and AL072_RS13405 and AL072_RS19625 and AL072_RS28225 and AL072_RS24265 and AL072_RS16990 and AL072_RS20700)

Subsystem: Butanoate metabolism